One subsystem of 06_mko_excel_model (xinlia/BuildGEM), a genome-scale metabolic model of Methylomonas koyamae: 6 reactions.
The model file names no subsystems; reactions are grouped by the subsystem or pathway that their identifiers have in BiGG, VMH, KEGG or MetaCyc, so a group may be only a fragment of its pathway.

1. Isocitrate dehydrogenase (NAD), EC 1.1.1.286, 1.1.1.41
   Isocitrate + NAD+ <=> 2-Oxoglutarate + CO2 + NADH  (cytosol)

2. Oxalosuccinate:NADP+ oxidoreductase (decarboxylating) Citrate cycle (TCA cycle) EC:1.1.1.42
   Oxalatosuccinate(3-) + H+ <=> 2-Oxoglutarate + CO2  (cytosol)

3. Oxoglutarate dehydrogenase (lipoamide), EC 1.2.4.2
   H+ + 2-Oxoglutarate + Thiamine diphosphate => 3-Carboxy-1-hydroxypropyl-ThPP + CO2  (cytosol)

4. Oxoglutarate dehydrogenase (lipoamide), EC 1.2.4.2
   3-Carboxy-1-hydroxypropyl-ThPP + Lipoamide => S Succinyldihydrolipoamide + Thiamine diphosphate  (cytosol)

5. Isocitrate:NADP+ oxidoreductase (decarboxylating) Citrate cycle (TCA cycle) EC:1.1.1.42
   Isocitrate + NADP+ <=> Oxalatosuccinate(3-) + H+ + NADPH  (cytosol)

6. Succinate dehydrogenase (ubiquinone), EC 1.3.5.1
   Succinyl-CoA [cytosol] + 2 Ubiquinone-8 [mitochondrion] <=> Fumarate [cytosol] + 2 Ubiquinol-8 [mitochondrion]

Subsystem: Citrate cycle (TCA cycle)